Geraniol degradation in Escherichia coli DEC13B
Subsystem of AGORA2 Escherichia coli DEC13B, a genome-scale metabolic model of Escherichia coli DEC13B, version 2.01. It holds 4 reactions and 9 genes.

- Geranyl diphosphate + H2O <-> (3R)-Linalool + Diphosphate in the cytosol. geranyl-diphosphate diphosphate-lyase [(3R)-linalool-forming], encoded by BE67_RS17155 or WP_000424181.1.
- H2O + NAD+ + trans-Citral <-> Geranic acid + 2 H+ + NADH in the cytosol. geranial:NAD+ oxidoreductase, encoded by WP_001289162.1 or WP_000799956.1 or BE67_RS05345.
- 3-Hydroxy-5-methylhex-4-enoyl-CoA + NAD+ <-> 5-Methyl-3-oxo-4-hexenoyl-CoA + H+ + NADH in the cytosol. 3-hydroxy-5-methylhex-4-enoyl-CoA:NAD+ oxidoreductase, encoded by BE67_RS03245 or BE67_RS10895.
- 3-Hydroxy-3-(4-methylpent-3-en-1-yl)glutaryl-CoA <-> 7-Methyl-3-oxo-6-octenoyl-CoA + Acetate in the cytosol. 3-hydroxy-3-(4-methylpent-3-en-1-yl)glutaryl-CoA acetate-lyase, encoded by BE67_RS06295 or WP_000224721.1.

Genes: BE67_RS17155, WP_000424181.1, WP_001289162.1, WP_000799956.1, BE67_RS05345, BE67_RS03245, BE67_RS10895, BE67_RS06295, WP_000224721.1